One subsystem of KBase model GCF_000600005.1, a genome-scale metabolic model of Snodgrassella alvi wkB2: 58 reactions and 14 genes.
The model file names no subsystems; reactions are grouped by the subsystem or pathway that their identifiers have in BiGG, VMH, KEGG or MetaCyc, so a group may be only a fragment of its pathway.

1. diacylglycerol kinase (n-C14:1), EC 2.7.1.107
   ATP + 1,2-Diacyl-sn-glycerol ditetradec-7-enoyl <=> ADP + 1,2-ditetradec-7-enoyl-sn-glycerol 3-phosphate  (cytosol)
   Genes: SALWKB2_RS07035

2. CDP-diacylglycerol synthetase (n-C14:1), EC 2.7.7.41
   CTP + 1,2-ditetradec-7-enoyl-sn-glycerol 3-phosphate <=> PPi + H+ + CDP-1,2-ditetradec-7-enoylglycerol  (cytosol)
   Genes: SALWKB2_RS01515 and SALWKB2_RS00215

3. Phosphatidylglycerol synthase (n-C14:1), EC 2.7.8.5
   Glycerol-3-phosphate + CDP-1,2-ditetradec-7-enoylglycerol <=> CMP + Phosphatidylglycerophosphate ditetradec-7-enoyl  (cytosol)
   Genes: pgsA and SALWKB2_RS01520

4. phosphatidylglycerol phosphate phosphatase (n-C14:1), EC 3.1.3.27
   H2O + Phosphatidylglycerophosphate ditetradec-7-enoyl => Phosphate + H+ + Phosphatidylglycerol ditetradec-7-enoyl  (cytosol)
   Genes: SALWKB2_RS01395

5. Phosphatidylserine syntase (n-C14:1), EC 2.7.8.8
   L-Serine + CDP-1,2-ditetradec-7-enoylglycerol => CMP + 2 H+ + phosphatidylserine ditetradec-7-enoyl  (cytosol)
   Genes: pssA

6. Phosphatidylserine decarboxylase (n-C14:1), EC 4.1.1.65
   2 H+ + phosphatidylserine ditetradec-7-enoyl <=> CO2 + phosphatidylethanolamine ditetradec-7-enoyl  (cytosol)
   Genes: SALWKB2_RS08515

7. sn-Glycerol-3-phosphate:NADP+ 2-oxidoreductase, EC 1.1.1.94
   NADP + Glycerol-3-phosphate <=> NADPH + H+ + Glycerone-phosphate  (cytosol)
   Genes: SALWKB2_RS09240

8. sn-Glycerol-3-phosphate:NAD+ 2-oxidoreductase, EC 1.1.1.8, 1.1.1.94
   NAD + Glycerol-3-phosphate <=> NADH + H+ + Glycerone-phosphate  (cytosol)
   Genes: SALWKB2_RS09240

9. glycerol-3-phosphate acyltransferase (C18:0), EC 2.3.1.15
   H+ + Glycerol-3-phosphate + Octadecanoyl-ACP => ACP + 1-octadecanoyl-sn-glycerol 3-phosphate  (cytosol)
   Genes: plsX and plsY

10. 1-octadecanoyl-sn-glycerol 3-phosphate O-acyltransferase (n-C18:0), EC 2.3.1.51
   2 H+ + Octadecanoyl-ACP + 1-octadecanoyl-sn-glycerol 3-phosphate => ACP + 1,2-dioctadecanoyl-sn-glycerol 3-phosphate  (cytosol)
   Genes: SALWKB2_RS05065 and SALWKB2_RS05015 and SALWKB2_RS01510

11. CDP-diacylglycerol synthetase (n-C18:0), EC 2.7.7.41
   CTP + 1,2-dioctadecanoyl-sn-glycerol 3-phosphate <=> PPi + H+ + CDP-1,2-dioctadecanoylglycerol  (cytosol)
   Genes: SALWKB2_RS01515 and SALWKB2_RS00215

12. Phosphatidylserine syntase (n-C18:0), EC 2.7.8.8
   L-Serine + CDP-1,2-dioctadecanoylglycerol => CMP + 2 H+ + phosphatidylserine dioctadecanoyl  (cytosol)
   Genes: pssA

13. Phosphatidylserine decarboxylase (n-C18:0), EC 4.1.1.65
   2 H+ + phosphatidylserine dioctadecanoyl <=> CO2 + phosphatidylethanolamine dioctadecanoyl  (cytosol)
   Genes: SALWKB2_RS08515

14. Phosphatidylglycerol synthase (n-C18:0), EC 2.7.8.5
   Glycerol-3-phosphate + CDP-1,2-dioctadecanoylglycerol <=> CMP + Phosphatidylglycerophosphate dioctadecanoyl  (cytosol)
   Genes: pgsA and SALWKB2_RS01520

15. phosphatidylglycerol phosphate phosphatase (n-C18:0), EC 3.1.3.27
   H2O + Phosphatidylglycerophosphate dioctadecanoyl => Phosphate + H+ + Phosphatidylglycerol dioctadecanoyl  (cytosol)
   Genes: SALWKB2_RS01395

16. diacylglycerol kinase (n-C18:0), EC 2.7.1.107
   ATP + 1,2-Diacyl-sn-glycerol dioctadecanoyl <=> ADP + 1,2-dioctadecanoyl-sn-glycerol 3-phosphate  (cytosol)
   Genes: SALWKB2_RS07035

17. diacylglycerol kinase (n-C18:1), EC 2.7.1.107
   ATP + 1,2-Diacyl-sn-glycerol dioctadec-11-enoyl <=> ADP + 1,2-dioctadec-11-enoyl-sn-glycerol 3-phosphate  (cytosol)
   Genes: SALWKB2_RS07035

18. CDP-diacylglycerol synthetase (n-C18:1), EC 2.7.7.41
   CTP + 1,2-dioctadec-11-enoyl-sn-glycerol 3-phosphate <=> PPi + H+ + CDP-1,2-dioctadec-11-enoylglycerol  (cytosol)
   Genes: SALWKB2_RS01515 and SALWKB2_RS00215

19. Phosphatidylglycerol synthase (n-C18:1), EC 2.7.8.5
   Glycerol-3-phosphate + CDP-1,2-dioctadec-11-enoylglycerol <=> CMP + Phosphatidylglycerophosphate dioctadec-11-enoyl  (cytosol)
   Genes: pgsA and SALWKB2_RS01520

20. phosphatidylglycerol phosphate phosphatase (n-C18:1), EC 3.1.3.27
   H2O + Phosphatidylglycerophosphate dioctadec-11-enoyl => Phosphate + H+ + Phosphatidylglycerol dioctadec-11-enoyl  (cytosol)
   Genes: SALWKB2_RS01395

21. Phosphatidylserine syntase (n-C18:1), EC 2.7.8.8
   L-Serine + CDP-1,2-dioctadec-11-enoylglycerol => CMP + 2 H+ + phosphatidylserine dioctadec-11-enoyl  (cytosol)
   Genes: pssA

22. Phosphatidylserine decarboxylase (n-C18:1), EC 4.1.1.65
   2 H+ + phosphatidylserine dioctadec-11-enoyl <=> CO2 + phosphatidylethanolamine dioctadec-11-enoyl  (cytosol)
   Genes: SALWKB2_RS08515

23. diacylglycerol kinase (n-C16:0), EC 2.7.1.107
   ATP + 1,2-Diacyl-sn-glycerol dihexadecanoyl <=> ADP + 1,2-dihexadecanoyl-sn-glycerol 3-phosphate  (cytosol)
   Genes: SALWKB2_RS07035

24. CDP-diacylglycerol synthetase (n-C16:0), EC 2.7.7.41
   CTP + 1,2-dihexadecanoyl-sn-glycerol 3-phosphate <=> PPi + H+ + CDP-1,2-dihexadecanoylglycerol  (cytosol)
   Genes: SALWKB2_RS01515 and SALWKB2_RS00215

25. Phosphatidylglycerol synthase (n-C16:0), EC 2.7.8.5
   Glycerol-3-phosphate + CDP-1,2-dihexadecanoylglycerol <=> CMP + Phosphatidylglycerophosphate dihexadecanoyl  (cytosol)
   Genes: pgsA and SALWKB2_RS01520

26. phosphatidylglycerol phosphate phosphatase (n-C16:0), EC 3.1.3.27
   H2O + Phosphatidylglycerophosphate dihexadecanoyl => Phosphate + H+ + Phosphatidylglycerol dihexadecanoyl  (cytosol)
   Genes: SALWKB2_RS01395

27. Phosphatidylserine syntase (n-C16:0), EC 2.7.8.8
   L-Serine + CDP-1,2-dihexadecanoylglycerol => CMP + 2 H+ + phosphatidylserine dihexadecanoyl  (cytosol)
   Genes: pssA

28. Phosphatidylserine decarboxylase (n-C16:0), EC 4.1.1.65
   2 H+ + phosphatidylserine dihexadecanoyl <=> CO2 + phosphatidylethanolamine dihexadecanoyl  (cytosol)
   Genes: SALWKB2_RS08515

29. glycerol-3-phosphate acyltransferase (C12:0), EC 2.3.1.15
   Glycerol-3-phosphate + Dodecanoyl-ACP => ACP + 1-dodecanoyl-sn-glycerol 3-phosphate  (cytosol)
   Genes: plsX and plsY

30. 1-tetradecanoyl-sn-glycerol 3-phosphate O-acyltransferase (n-C12:0), EC 2.3.1.51
   H+ + Dodecanoyl-ACP + 1-dodecanoyl-sn-glycerol 3-phosphate => ACP + 1,2-didodecanoyl-sn-glycerol 3-phosphate  (cytosol)
   Genes: SALWKB2_RS05065 and SALWKB2_RS05015 and SALWKB2_RS01510

31. CDP-diacylglycerol synthetase (n-C12:0), EC 2.7.7.41
   CTP + 1,2-didodecanoyl-sn-glycerol 3-phosphate <=> PPi + H+ + CDP-1,2-didodecanoylglycerol  (cytosol)
   Genes: SALWKB2_RS01515 and SALWKB2_RS00215

32. Phosphatidylserine syntase (n-C12:0), EC 2.7.8.8
   L-Serine + CDP-1,2-didodecanoylglycerol => CMP + 2 H+ + phosphatidylserine didodecanoyl  (cytosol)
   Genes: pssA

33. Phosphatidylserine decarboxylase (n-C12:0), EC 4.1.1.65
   2 H+ + phosphatidylserine didodecanoyl <=> CO2 + phosphatidylethanolamine didodecanoyl  (cytosol)
   Genes: SALWKB2_RS08515

34. Phosphatidylglycerol synthase (n-C12:0), EC 2.7.8.5
   Glycerol-3-phosphate + CDP-1,2-didodecanoylglycerol <=> CMP + Phosphatidylglycerophosphate didodecanoyl  (cytosol)
   Genes: pgsA and SALWKB2_RS01520

35. phosphatidylglycerol phosphate phosphatase (n-C14:0), EC 3.1.3.27
   H2O + Phosphatidylglycerophosphate didodecanoyl => Phosphate + H+ + Phosphatidylglycerol didodecanoyl  (cytosol)
   Genes: SALWKB2_RS01395

36. diacylglycerol kinase (n-C12:0), EC 2.7.1.107
   ATP + 1,2-Diacyl-sn-glycerol didodecanoyl <=> ADP + 1,2-didodecanoyl-sn-glycerol 3-phosphate  (cytosol)
   Genes: SALWKB2_RS07035

37. glycerol-3-phosphate acyltransferase (C14:0), EC 2.3.1.15
   Glycerol-3-phosphate + Myristoyl-ACP => ACP + 1-tetradecanoyl-sn-glycerol 3-phosphate  (cytosol)
   Genes: plsX and plsY

38. 1-tetradecanoyl-sn-glycerol 3-phosphate O-acyltransferase (n-C14:0), EC 2.3.1.51
   H+ + Myristoyl-ACP + 1-tetradecanoyl-sn-glycerol 3-phosphate => ACP + 1,2-ditetradecanoyl-sn-glycerol 3-phosphate  (cytosol)
   Genes: SALWKB2_RS05065 and SALWKB2_RS05015 and SALWKB2_RS01510

39. CDP-diacylglycerol synthetase (n-C14:0), EC 2.7.7.41
   CTP + 1,2-ditetradecanoyl-sn-glycerol 3-phosphate <=> PPi + H+ + CDP-1,2-ditetradecanoylglycerol  (cytosol)
   Genes: SALWKB2_RS01515 and SALWKB2_RS00215

40. Phosphatidylserine syntase (n-C14:0), EC 2.7.8.8
   L-Serine + CDP-1,2-ditetradecanoylglycerol => CMP + 2 H+ + phosphatidylserine ditetradecanoyl  (cytosol)
   Genes: pssA

41. Phosphatidylserine decarboxylase (n-C14:0), EC 4.1.1.65
   2 H+ + phosphatidylserine ditetradecanoyl <=> CO2 + phosphatidylethanolamine ditetradecanoyl  (cytosol)
   Genes: SALWKB2_RS08515

42. Phosphatidylglycerol synthase (n-C14:0), EC 2.7.8.5
   Glycerol-3-phosphate + CDP-1,2-ditetradecanoylglycerol <=> CMP + Phosphatidylglycerophosphate ditetradecanoyl  (cytosol)
   Genes: pgsA and SALWKB2_RS01520

43. phosphatidylglycerol phosphate phosphatase (n-C14:0), EC 3.1.3.27
   H2O + Phosphatidylglycerophosphate ditetradecanoyl => Phosphate + H+ + Phosphatidylglycerol ditetradecanoyl  (cytosol)
   Genes: SALWKB2_RS01395

44. diacylglycerol kinase (n-C14:0), EC 2.7.1.107
   ATP + 1,2-Diacyl-sn-glycerol ditetradecanoyl <=> ADP + 1,2-ditetradecanoyl-sn-glycerol 3-phosphate  (cytosol)
   Genes: SALWKB2_RS07035

45. glycerol-3-phosphate acyltransferase (C18:1), EC 2.3.1.15
   2 H+ + Glycerol-3-phosphate + Octadecenoyl-ACP => ACP + 1-octadec-11-enoyl-sn-glycerol 3-phosphate  (cytosol)
   Genes: plsX and plsY

46. 1-octadec-7-enoyl-sn-glycerol 3-phosphate O-acyltransferase (n-C18:1), EC 2.3.1.51
   H+ + Octadecenoyl-ACP + 1-octadec-11-enoyl-sn-glycerol 3-phosphate => ACP + 1,2-dioctadec-11-enoyl-sn-glycerol 3-phosphate  (cytosol)
   Genes: SALWKB2_RS05065 and SALWKB2_RS05015 and SALWKB2_RS01510

47. glycerol-3-phosphate acyltransferase (C14:1), EC 2.3.1.15
   2 H+ + Glycerol-3-phosphate + Tetradecenoyl-ACP => ACP + 1-tetradec-7-enoyl-sn-glycerol 3-phosphate  (cytosol)
   Genes: plsX and plsY

48. 1-tetradec-7-enoyl-sn-glycerol 3-phosphate O-acyltransferase (n-C14:1), EC 2.3.1.51
   H+ + Tetradecenoyl-ACP + 1-tetradec-7-enoyl-sn-glycerol 3-phosphate => ACP + 1,2-ditetradec-7-enoyl-sn-glycerol 3-phosphate  (cytosol)
   Genes: SALWKB2_RS05065 and SALWKB2_RS05015 and SALWKB2_RS01510

49. glycerol-3-phosphate acyltransferase (C16:1), EC 2.3.1.15
   2 H+ + Glycerol-3-phosphate + Hexadecenoyl-ACP => ACP + 1-hexadec-9-enoyl-sn-glycerol 3-phosphate  (cytosol)
   Genes: plsX and plsY

50. 1-hexadec-7-enoyl-sn-glycerol 3-phosphate O-acyltransferase (n-C16:1), EC 2.3.1.51
   H+ + Hexadecenoyl-ACP + 1-hexadec-9-enoyl-sn-glycerol 3-phosphate => ACP + 1,2-dihexadec-9-enoyl-sn-glycerol 3-phosphate  (cytosol)
   Genes: SALWKB2_RS05065 and SALWKB2_RS05015 and SALWKB2_RS01510

51. CDP-diacylglycerol synthetase (n-C16:1), EC 2.7.7.41
   CTP + 1,2-dihexadec-9-enoyl-sn-glycerol 3-phosphate <=> PPi + H+ + CDP-1,2-dihexadec-9-enoylglycerol  (cytosol)
   Genes: SALWKB2_RS01515 and SALWKB2_RS00215

52. Phosphatidylserine syntase (n-C16:1), EC 2.7.8.8
   L-Serine + CDP-1,2-dihexadec-9-enoylglycerol => CMP + 2 H+ + phosphatidylserine dihexadec-9-enoyl  (cytosol)
   Genes: pssA

53. Phosphatidylserine decarboxylase (n-C16:1), EC 4.1.1.65
   2 H+ + phosphatidylserine dihexadec-9-enoyl <=> CO2 + phosphatidylethanolamine dihexadec-9enoyl  (cytosol)
   Genes: SALWKB2_RS08515

54. Phosphatidylglycerol synthase (n-C16:1), EC 2.7.8.5
   Glycerol-3-phosphate + CDP-1,2-dihexadec-9-enoylglycerol <=> CMP + Phosphatidylglycerophosphate dihexadec-9-enoyl  (cytosol)
   Genes: pgsA and SALWKB2_RS01520

55. phosphatidylglycerol phosphate phosphatase (n-C16:1), EC 3.1.3.27
   H2O + Phosphatidylglycerophosphate dihexadec-9-enoyl => Phosphate + H+ + Phosphatidylglycerol dihexadec-9-enoyl  (cytosol)
   Genes: SALWKB2_RS01395

56. diacylglycerol kinase (n-C16:1), EC 2.7.1.107
   ATP + 1,2-Diacyl-sn-glycerol dihexadec-9-enoyl <=> ADP + 1,2-dihexadec-9-enoyl-sn-glycerol 3-phosphate  (cytosol)
   Genes: SALWKB2_RS07035

57. glycerol-3-phosphate acyltransferase (C16:0), EC 2.3.1.15
   2 H+ + Glycerol-3-phosphate + Palmitoyl-ACP => ACP + 1-hexadecanoyl-sn-glycerol 3-phosphate  (cytosol)
   Genes: plsX and plsY

58. 1-hexadecanoyl-sn-glycerol 3-phosphate O-acyltransferase (n-C16:0), EC 2.3.1.51
   H+ + Palmitoyl-ACP + 1-hexadecanoyl-sn-glycerol 3-phosphate => ACP + 1,2-dihexadecanoyl-sn-glycerol 3-phosphate  (cytosol)
   Genes: SALWKB2_RS05065 and SALWKB2_RS05015 and SALWKB2_RS01510

Subsystem: Glycerophospholipid metabolism